Dioxin degradation in Marinithermus hydrothermalis (strain DSM 14884 / JCM 11576 / T1)
Subsystem of Path2Models BMID000000140321, a genome-scale metabolic model of Marinithermus hydrothermalis (strain DSM 14884 / JCM 11576 / T1). It holds 6 reactions and 3 genes.
The model assigns no subsystems; reactions are grouped by the KEGG pathway of their KEGG reaction, so a group may be only a fragment of its pathway. Arrows are two-way because the pipeline did not curate directions.

reaction | equation | compartment | EC | gene rule | PMID
biphenyl,NADH2:oxygen oxidoreductase (2,3-hydroxylating) | H(+) + NADH(2-) + biphenyl + dioxygen ⇌ (1S,2R)-3-phenylcyclohexa-3,5-diene-1,2-diol + NAD(+) | intracellular | 1.14.12.18 | Marky_1898 | -
biphenyl,NADH:oxygen oxidoreductase (2,3-hydroxylating) | H(+) + biphenyl + dioxygen + NADPH ⇌ (1S,2R)-3-phenylcyclohexa-3,5-diene-1,2-diol + NADP(+) | intracellular | 1.14.12.18 | Marky_1898 | -
R05262 | H(+) + dioxygen + NADPH + 4-chlorobiphenyl ⇌ NADP(+) + (1S,2R)-3-(4-chlorophenyl)cyclohexa-3,5-diene-1,2-diol | intracellular | 1.14.12.18 | Marky_1898 | -
biphenyl,NADH:oxygen oxidoreductase (2,3-hydroxylating) | H(+) + NADH(2-) + dioxygen + 4-chlorobiphenyl ⇌ (1S,2R)-3-(4-chlorophenyl)cyclohexa-3,5-diene-1,2-diol + NAD(+) | intracellular | 1.14.12.18 | Marky_1898 | -
acetaldehyde:NAD+ oxidoreductase (CoA-acetylating) | H(+) + NADH(2-) + acetyl-CoA(4-) ⇌ CoA + acetaldehyde + NAD(+) | intracellular | 1.2.1.10 | MetaCyc_GHEE_942_MONOMER or MetaCyc_GHEE_1288_MONOMER | -
4-Oxalocrotonate carboxy-lyase | H(+) + (3E)-2-oxohex-3-enedioate ⇌ CO(2) + 2-Hydroxy-2,4-pentadienoate | intracellular | 4.1.1.77 | - | -